lactate biosynthesis (archaea) in an organism or community that the file does not name
Subsystem of SGB_021 (petemeng/metagenomics-best-practices), a genome-scale metabolic model of an organism or community that the file does not name. It holds 3 reactions and 5 genes.

reaction | equation | compartment | EC | gene rule | PMID
rxn00149_c0: Pyruvaldehyde:NAD+ oxidoreductase | H2O + NAD + 2-Oxopropanal => 2 H+ + Pyruvate + NADH | cytosol | 1.2.1.22 | SGB_021__k141_1197_15 or SGB_021__k141_40548_2 or SGB_021__k141_45155_50 | -
rxn01620_c0: L-Fuculose-1-phosphate lactaldehyde-lyase | L-Fuculose1-phosphate <=> Glycerone-phosphate + L-Lactaldehyde | cytosol | 4.1.2.17 | SGB_021__k141_22354_3 or SGB_021__k141_28662_4 | -
rxn01053_c0: (S)-lactaldehyde:NAD+ oxidoreductase | H2O + NAD + L-Lactaldehyde => 2 H+ + NADH + L-Lactate | cytosol | 1.2.1.22 | SGB_021__k141_1197_15 or SGB_021__k141_40548_2 or SGB_021__k141_45155_50 | -

Genes: SGB_021__k141_1197_15, SGB_021__k141_40548_2, SGB_021__k141_45155_50, SGB_021__k141_22354_3, SGB_021__k141_28662_4